# Cardiolipin Biosynthesis CL(16:1(9Z)/20:5(5Z,8Z,11Z,14Z,17Z)/18:1(9Z)/16:1(9Z)) (SMP0642239)

Organism: Rattus norvegicus
Category: Metabolite Pathway / Metabolic
Propagated by homology from SMP0211208

## Summary
Cardiolipin (CL) is an important component of the inner mitochondrial membrane where it constitutes about 20% of the total lipid composition. It is essential for the optimal function of numerous enzymes that are involved in mitochondrial energy metabolism (Wikipedia). Cardiolipin biosynthesis occurs mainly in the mitochondria, but there also exists an alternative synthesis route for CDP-diacylglycerol that takes place in the endoplasmic reticulum. This second route may supplement this pathway. All membrane-localized enzymes are coloured dark green in the image. First, dihydroxyacetone phosphate (or glycerone phosphate) from glycolysis is used by the cytosolic enzyme glycerol-3-phosphate dehydrogenase [NAD(+)] to synthesize sn-glycerol 3-phosphate. Second, the mitochondrial outer membrane enzyme glycerol-3-phosphate acyltransferase esterifies an acyl-group to the sn-1 position of sn-glycerol 3-phosphate to form 1-acyl-sn-glycerol 3-phosphate (lysophosphatidic acid or LPA). Third, the enzyme 1-acyl-sn-glycerol-3-phosphate acyltransferase converts LPA into phosphatidic acid (PA or 1,2-diacyl-sn-glycerol 3-phosphate) by esterifying an acyl-group to the sn-2 position of the glycerol backbone. PA is then transferred to the inner mitochondrial membrane to continue cardiolipin synthesis. Fourth, magnesium-dependent phosphatidate cytidylyltransferase catalyzes the conversion of PA into CDP-diacylglycerol. Fifth, CDP-diacylglycerol--glycerol-3-phosphate 3-phosphatidyltransferase synthesizes phosphatidylglycerophosphate (PGP). Sixth, phosphatidylglycerophosphatase and protein-tyrosine phosphatase dephosphorylates PGP to form phosphatidylglycerol (PG). Last, cardiolipin synthase catalyzes the synthesis of cardiolipin by transferring a phosphatidyl group from a second CDP-diacylglycerol to PG. It requires a divalent metal cation cofactor.

## References
PMID 15057822, PMID 22673903, PMID 15489334, PMID 15632090